iBT721 (Lactobacillus_reuteri_MM41A_GEM): Galactose metabolism
Organism: Lactiplantibacillus plantarum WCFS1
3 reactions and 3 genes.
The model file names no subsystems; reactions are grouped by the subsystem or pathway that their identifiers have in BiGG, VMH, KEGG or MetaCyc, so a group may be only a fragment of its pathway.

- alpha-D-Galactose 1-phosphate + proton + UTP <=> Diphosphate + UDPgalactose in the cytosol. galactose 1 phosphate uridylyltransferase (EC 2.7.7.10, 2.7.7.64), encoded by lp_3480.
- D-Glucose 1-phosphate + proton + UTP <=> Diphosphate + UDPglucose in the cytosol. UTP glucose 1 phosphate uridylyltransferase, encoded by lp_0757.
- H2O + Raffinose => D-Galactose + Sucrose in the cytosol. Raffinose galactohydrolase (EC 3.2.1, 3.2.1.22), encoded by lp_3485.

Genes: lp_3480, lp_0757, lp_3485